Cofactor and Prosthetic Group Biosynthesis in an organism or community that the file does not name (part 1 of 2)
Subsystem of iEcolC_1368 (pascalaldo/bigg_models_data), a genome-scale metabolic model of an organism or community that the file does not name. It holds 228 reactions and 179 genes.
The model file names no subsystems; reactions are grouped by the subsystem or pathway that their identifiers have in BiGG, VMH, KEGG or MetaCyc, so a group may be only a fragment of its pathway.

- apoprotein + CoA -> acyl carrier protein + H+ + Adenosine 3',5'-bisphosphate in the cytosol. acyl-carrier protein synthase (EC 2.7.8.7), encoded by EcolC_0241 or EcolC_1114.
- chorismate + L-Glutamine -> 4-amino-4-deoxychorismate + L-Glutamate in the cytosol. 4-amino-4-deoxychorismate synthase (EC 2.6.1.85), encoded by EcolC_0352 and EcolC_1821.
- 4-amino-4-deoxychorismate -> 4-Aminobenzoate + H+ + Pyruvate in the cytosol. 4-aminobenzoate synthase (EC 4.1.3.38), encoded by EcolC_2505.
- 4-Aminobenzoate + 6-hydroxymethyl-dihydropterin pyrophosphate -> Dihydropteroate + Diphosphate in the cytosol. dihydropteroate synthase (EC 2.5.1.15), encoded by EcolC_0523.
- ATP + Dihydropteroate + L-Glutamate -> ADP + 7,8-Dihydrofolate + H+ + Phosphate in the cytosol. dihydrofolate synthase (EC 6.3.2.12, 6.3.2.17), encoded by EcolC_1337.
- 7,8-Dihydrofolate + H+ + NADPH <-> NADP+ + 5,6,7,8-Tetrahydrofolate in the cytosol. dihydrofolate reductase (EC 1.5.1.3), encoded by EcolC_2024 or EcolC_3607.
- Glyceraldehyde 3-phosphate + H+ + Pyruvate -> CO2 + 1-deoxy-D-xylulose 5-phosphate in the cytosol. 1-deoxy-D-xylulose 5-phosphate synthase (EC 2.2.1.7), encoded by EcolC_3213.
- 1-deoxy-D-xylulose 5-phosphate + H+ + NADPH -> 2-C-methyl-D-erythritol 4-phosphate + NADP+ in the cytosol. 1-deoxy-D-xylulose reductoisomerase (EC 1.1.1.267), encoded by EcolC_3487.
- 2-C-methyl-D-erythritol 4-phosphate + CTP + H+ -> 4-(cytidine 5'-diphospho)-2-C-methyl-D-erythritol + Diphosphate in the cytosol. 2-C-methyl-D-erythritol 4-phosphate cytidylyltransferase (EC 2.7.7.60), encoded by EcolC_0965.
- 4-(cytidine 5'-diphospho)-2-C-methyl-D-erythritol + ATP -> 2-phospho-4-(cytidine 5'-diphospho)-2-C-methyl-D-erythritol + ADP + H+ in the cytosol. 4-(cytidine 5'-diphospho)-2-C-methyl-D-erythritol kinase (EC 2.7.1.148), encoded by EcolC_2418.
- 2-phospho-4-(cytidine 5'-diphospho)-2-C-methyl-D-erythritol -> 2-C-methyl-D-erythritol 2,4-cyclodiphosphate + CMP in the cytosol. 2-C-methyl-D-erythritol 2,4-cyclodiphosphate synthase (EC 4.6.1.12), encoded by EcolC_0966.
- 2-C-methyl-D-erythritol 2,4-cyclodiphosphate + 2 Flavodoxin reduced + H+ -> 2 flavodoxin semi oxidized + 1-hydroxy-2-methyl-2-(E)-butenyl 4-diphosphate + H2O in the cytosol. 2C-methyl-D-erythritol 2,4 cyclodiphosphate dehydratase, encoded by (EcolC_0814 and EcolC_1162) or (EcolC_2972 and EcolC_1162).
- 1-hydroxy-2-methyl-2-(E)-butenyl 4-diphosphate + H+ + NADH -> Dimethylallyl diphosphate + H2O + NAD+ in the cytosol. 1-hydroxy-2-methyl-2-(E)-butenyl 4-diphosphate reductase (dmpp) (EC 1.17.1.2), encoded by EcolC_3626.
- Dimethylallyl diphosphate + Isopentenyl diphosphate -> Geranyl diphosphate + Diphosphate in the cytosol. dimethylallyltranstransferase (EC 2.5.1.1), encoded by EcolC_3212.
- Geranyl diphosphate + Isopentenyl diphosphate -> Farnesyl diphosphate + Diphosphate in the cytosol. geranyltranstransferase (EC 2.5.1.10), encoded by EcolC_3212.
- Farnesyl diphosphate + H2O + Protoheme -> Heme O + Diphosphate in the cytosol. Heme O synthase (EC 2.5.1.-), encoded by EcolC_3205.
- Farnesyl diphosphate + 5 Isopentenyl diphosphate -> all-trans-Octaprenyl diphosphate + 5 Diphosphate in the cytosol. Octaprenyl pyrophosphate synthase (EC 2.5.1.90), encoded by EcolC_0513.
- 1,4-Dihydroxy-2-naphthoate + H+ + all-trans-Octaprenyl diphosphate -> 2-Demethylmenaquinol 8 + CO2 + Diphosphate in the cytosol. 1,4-dihydroxy-2-naphthoate octaprenyltransferase (EC 2.5.1.74), encoded by EcolC_4088.
- 2-Demethylmenaquinol 8 + S-Adenosyl-L-methionine -> S-Adenosyl-L-homocysteine + H+ + Menaquinol 8 in the cytosol. S-adenosylmethione:2-demthylmenaquinole methyltransferase (menaquinone 8) (EC 2.1.1.163), encoded by EcolC_4175.
- 4-Hydroxybenzoate + all-trans-Octaprenyl diphosphate -> 3-Octaprenyl-4-hydroxybenzoate + Diphosphate in the cytosol. Hydroxybenzoate octaprenyltransferase (EC 2.5.1.39), encoded by EcolC_3988.
- 3-Octaprenyl-4-hydroxybenzoate + H+ -> 2-Octaprenylphenol + CO2 in the cytosol. Octaprenyl-hydroxybenzoate decarboxylase (EC 4.1.1.98), encoded by EcolC_4167 and EcolC_1341.
- 2-Octaprenylphenol + 0.5 O2 -> 2-Octaprenyl-6-hydroxyphenol in the cytosol. 2-Octaprenylphenol hydroxylase, encoded by EcolC_4173.
- 2-Octaprenyl-6-hydroxyphenol + S-Adenosyl-L-methionine -> 2-Octaprenyl-6-methoxyphenol + S-Adenosyl-L-homocysteine + H+ in the cytosol. 2-octaprenyl-6-hydroxyphenol methylase (EC 2.1.1.222), encoded by EcolC_1419.
- 2-Octaprenyl-6-methoxyphenol + 0.5 O2 -> 2-Octaprenyl-6-methoxy-1,4-benzoquinol in the cytosol. 2-octaprenyl-6-methoxyphenol hydroxylase, encoded by EcolC_0802.
- 2-Octaprenyl-6-methoxy-1,4-benzoquinol + S-Adenosyl-L-methionine -> 2-Octaprenyl-3-methyl-6-methoxy- 1,4-benzoquinol + S-Adenosyl-L-homocysteine + H+ in the cytosol. 2-Octaprenyl-6-methoxy-benzoquinol methylase (EC 2.1.1.201), encoded by EcolC_4175.
- 2-Octaprenyl-3-methyl-6-methoxy- 1,4-benzoquinol + 0.5 O2 -> 2-Octaprenyl-3-methyl-5-hydroxy-6-methoxy-1,4-benzoquinol in the cytosol. 2-Octaprenyl-3-methyl-6-methoxy-1,4-benzoquinol hydroxylase, encoded by EcolC_2983.
- 2-Octaprenyl-3-methyl-5-hydroxy-6-methoxy-1,4-benzoquinol + S-Adenosyl-L-methionine -> S-Adenosyl-L-homocysteine + H+ + Ubiquinol-8 in the cytosol. 3-Dimethylubiquinonol 3-methyltransferase (EC 2.1.1.64), encoded by EcolC_1419.
- 2-Octaprenyl-3-methyl-6-methoxy- 1,4-benzoquinol + 2 ATP + 3 H2O + NAD+ -> 2-Octaprenyl-3-methyl-5-hydroxy-6-methoxy-1,4-benzoquinol + 2 ADP + 3 H+ + NADH + 2 Phosphate in the cytosol. 2-Octaprenyl-3-methyl-6-methoxy-1,4-benzoquinol hydroxylase (anaerobic), no gene assigned.
- 2-Octaprenyl-6-methoxyphenol + 2 ATP + 3 H2O + NAD+ -> 2-Octaprenyl-6-methoxy-1,4-benzoquinol + 2 ADP + 3 H+ + NADH + 2 Phosphate in the cytosol. 2-octaprenyl-6-methoxyphenol hydroxylase (anaerobic), no gene assigned.
- 2-Octaprenylphenol + 2 ATP + 3 H2O + NAD+ -> 2-Octaprenyl-6-hydroxyphenol + 2 ADP + 3 H+ + NADH + 2 Phosphate in the cytosol. 2-Octaprenylphenol hydroxylase (anaerobic), no gene assigned.
- Farnesyl diphosphate + 8 Isopentenyl diphosphate -> 8 Diphosphate + Undecaprenyl diphosphate in the cytosol. Undecaprenyl diphosphate synthase (EC 2.5.1, 2.5.1.31, 2.5.1.), encoded by EcolC_3486.
- Isopentenyl diphosphate <-> Dimethylallyl diphosphate in the cytosol. isopentenyl-diphosphate D-isomerase (EC 5.3.3.2), encoded by EcolC_0820.
- 1-hydroxy-2-methyl-2-(E)-butenyl 4-diphosphate + H+ + NADH -> H2O + Isopentenyl diphosphate + NAD+ in the cytosol. 1-hydroxy-2-methyl-2-(E)-butenyl 4-diphosphate reductase (ipdp) (EC 1.17.1.2), encoded by EcolC_3626.
- 2-C-methyl-D-erythritol 2,4-cyclodiphosphate + NADH -> 1-hydroxy-2-methyl-2-(E)-butenyl 4-diphosphate + H2O + NAD+ in the cytosol. 2C methyl D erythritol 2 4 cyclodiphosphate dehydratase, encoded by EcolC_1162.
- 1-deoxy-D-xylulose 5-phosphate + NAD+ + O-Phospho-4-hydroxy-L-threonine -> CO2 + 2 H2O + H+ + NADH + Pyridoxine 5'-phosphate + Phosphate in the cytosol. Pyridoxine 5'-phosphate synthase, encoded by EcolC_3603 and EcolC_1113.
- NAD+ + Pyridoxine 5'-phosphate -> H+ + NADH + Pyridoxal 5'-phosphate in the cytosol. pyridoxine 5'-phosphate oxidase (anaerboic, no gene assigned.
- D-Alanine + Pyridoxal 5'-phosphate -> Pyridoxamine 5'-phosphate + Pyruvate in the cytosol. D-alanine transaminase, encoded by EcolC_1126 or EcolC_2726.
- H2O + Pyridoxamine 5'-phosphate -> Phosphate + Pyridoxamine in the cytosol. hypothetical enyme (EC 3.1.3.74), no gene assigned.
- ATP + Pyridoxamine -> ADP + H+ + Pyridoxamine 5'-phosphate in the cytosol. pyridoxamine kinase (EC 2.7.1.35), encoded by EcolC_1260.
- H2O + O2 + Pyridoxamine 5'-phosphate -> Hydrogen peroxide + Ammonium + Pyridoxal 5'-phosphate in the cytosol. pyridoxamine 5'-phosphate oxidase (EC 1.4.3.5), encoded by EcolC_1991.
- L-Alanine + Pyridoxal 5'-phosphate -> Pyridoxamine 5'-phosphate + Pyruvate in the cytosol. alanine transaminase, encoded by EcolC_2726 or EcolC_1126.
- H2O + Pyridoxal 5'-phosphate -> Phosphate + Pyridoxal in the cytosol. Pyridoxal 5-phosphate phosphatase (EC 3.1.3.74), encoded by cof or EcolC_4182 or EcolC_2896.
- ATP + Pyridoxal -> ADP + H+ + Pyridoxal 5'-phosphate in the cytosol. pyridoxal kinase (EC 2.7.1.35), encoded by EcolC_1993 or EcolC_1260.
- O2 + Pyridoxine 5'-phosphate -> Hydrogen peroxide + Pyridoxal 5'-phosphate in the cytosol. pyridoxine 5'-phosphate oxidase (EC 1.4.3.5), encoded by EcolC_1991.
- H2O + Pyridoxine 5'-phosphate -> Phosphate + Pyridoxine in the cytosol. Pyridoxine 5-phosphate phosphatase (EC 3.1.3.74), encoded by EcolC_2896.
- ATP + Pyridoxine -> ADP + H+ + Pyridoxine 5'-phosphate in the cytosol. pyridoxine kinase (EC 2.7.1.35), encoded by EcolC_1260.
- ATP + dehydroglycine + 1-deoxy-D-xylulose 5-phosphate + H+ + IscS with bound sulfur + NADPH -> 4-Methyl-5-(2-phosphoethyl)-thiazole + AMP + CO2 + 2 H2O + IscS sulfur acceptor protein + NADP+ + Diphosphate in the cytosol. thiazole phosphate synthesis, encoded by EcolC_1147 and EcolC_4033 and EcolC_4036 and EcolC_3210 and EcolC_4034.
- 2-Methyl-4-amino-5-hydroxymethylpyrimidine diphosphate + 4-Methyl-5-(2-phosphoethyl)-thiazole + H+ -> Diphosphate + Thiamin monophosphate in the cytosol. thiamine-phosphate diphosphorylase (EC 2.5.1.3), encoded by EcolC_4032.
- ATP + Thiamin monophosphate -> ADP + Thiamine diphosphate in the cytosol. thiamine-phosphate kinase (EC 2.7.4.16), encoded by EcolC_3216.
- H2O + Thiamine diphosphate -> H+ + Phosphate + Thiamin monophosphate in the cytosol. thiamin pyrophosphatase (EC 3.6.1, 3.6.1.-, 3.6.1.15), encoded by EcolC_2469.
- ADP + H+ + Thiamine diphosphate -> adenosine thiamine triphosphate + Phosphate in the cytosol. ThDP adenylyl transferase (EC 2.7.7), no gene assigned.
- L-Cysteine + IscS sulfur acceptor protein -> L-Alanine + IscS with bound sulfur in the cytosol. ISC Cysteine desulfuration, encoded by EcolC_1147.
- L-Alanine + Pimeloyl-[acyl-carrier protein] -> 8-Amino-7-oxononanoate + acyl carrier protein + CO2 in the cytosol. 8-amino-7-oxononanoate synthase (EC 2.3.1.47), encoded by EcolC_2867.
- 8-Amino-7-oxononanoate + S-Adenosyl-L-methionine <-> S-Adenosyl-4-methylthio-2-oxobutanoate + 7,8-Diaminononanoate in the cytosol. adenosylmethionine-8-amino-7-oxononanoate transaminase (EC 2.6.1.62), encoded by EcolC_2869.
- ATP + CO2 + 7,8-Diaminononanoate -> ADP + Dethiobiotin + 3 H+ + Phosphate in the cytosol. dethiobiotin synthase (EC 6.3.3.3), encoded by EcolC_2865.
- [2Fe-2S] iron-sulfur cluster + S-Adenosyl-L-methionine + Dethiobiotin -> [2Fe-1S] desulfurated iron-sulfur cluster + Biotin + 5'-Deoxyadenosine + H+ + L-Methionine in the cytosol. Biotin synthase, encoded by EcolC_2868.
- [2Fe-1S] desulfurated iron-sulfur cluster + IscS with bound sulfur + IscU scaffold protein -> 4 H+ + IscS sulfur acceptor protein + IscU with bound [2Fe-2S] cluster in the cytosol. ISC [2Fe-2S] regeneration, encoded by EcolC_1147 and EcolC_1148.
- FADH2 + 2 Fe2+ + 2 IscS with bound sulfur + IscU with bound [2Fe-2S] cluster -> FAD + 6 H+ + 2 IscS sulfur acceptor protein + IscU with two bound [2Fe-2S] clusters in the cytosol. ISC [2Fe-2S] Synthesis II, encoded by EcolC_4200 and EcolC_1147 and EcolC_1148.
- FADH2 + 2 H+ + IscU with two bound [2Fe-2S] clusters -> FAD + IscU with bound [4Fe-4S] cluster in the cytosol. ISC [4Fe-4S] Reduction, encoded by EcolC_1148.
- 4 H+ + IscU with bound [4Fe-4S] cluster -> [4Fe-4S] iron-sulfur cluster + IscU scaffold protein in the cytosol. ISC [4Fe-4S] Transfer, encoded by EcolC_1149 and EcolC_1148.
- 2 [4Fe-4S] iron-sulfur cluster + Hydrogen peroxide + 2 H+ -> 2 [3Fe-4S] damaged iron-sulfur cluster + 2 Fe3+ + 2 H2O in the cytosol. iron-sulfur cluster damage (peroxide, spontaneous), spontaneous (no gene).
- [3Fe-4S] damaged iron-sulfur cluster + Fe2+ -> [4Fe-4S] iron-sulfur cluster in the cytosol. iron-sulfur cluster repair, encoded by EcolC_3797.
- 2 [4Fe-4S] iron-sulfur cluster + 2 H+ + 2 Nitric oxide -> 2 [3Fe-4S] damaged iron-sulfur cluster + 2 Fe3+ + H2O + Nitrous oxide in the cytosol. iron-sulfur cluster damage (nitrous oxide, spontaneous), spontaneous (no gene).
- FADH2 + 2 Fe3+ -> FAD + 2 Fe2+ + 2 H+ in the cytosol. Fe(III) reduction, encoded by EcolC_4166.
- Fe2+ + Protoporphyrin -> 2 H+ + Protoheme in the cytosol. Ferrochelatase (EC 4.99.1.1), encoded by EcolC_3141.
- FADH2 + 2 Fe2+ + 2 IscS with bound sulfur + IscU scaffold protein -> FAD + 6 H+ + 2 IscS sulfur acceptor protein + IscU with bound [2Fe-2S] cluster in the cytosol. ISC [2Fe-2S] Synthesis, encoded by EcolC_4200 and EcolC_1147 and EcolC_1148.
- 4 H+ + IscU with bound [2Fe-2S] cluster -> [2Fe-2S] iron-sulfur cluster + IscU scaffold protein in the cytosol. ISC [2Fe-2S] Transfer, encoded by EcolC_1149 and EcolC_1148.
- ATP + FADH2 + 2 Fe2+ + H2O + SufBCD scaffold complex + 2 SufSE with bound sulfur -> ADP + FAD + 7 H+ + Phosphate + SufBCD with bound [2Fe-2S] cluster + 2 SufSE sulfur acceptor complex in the cytosol. SUF [2Fe-2S] Synthesis, encoded by EcolC_4200 and EcolC_1948 and EcolC_1949 and EcolC_1950 and EcolC_1952 and EcolC_1951.
- ATP + FADH2 + 2 Fe2+ + H2O + SufBCD with bound [2Fe-2S] cluster + 2 SufSE with bound sulfur -> ADP + FAD + 7 H+ + Phosphate + SufBCD with two bound [2Fe-2S] clusters + 2 SufSE sulfur acceptor complex in the cytosol. SUF [2Fe-2S] Synthesis II, encoded by EcolC_4200 and EcolC_1948 and EcolC_1949 and EcolC_1950 and EcolC_1952 and EcolC_1951.
- FADH2 + 2 H+ + SufBCD with two bound [2Fe-2S] clusters -> FAD + SufBCD with bound [4Fe-4S] cluster in the cytosol. SUF [4Fe-4S] Reduction, encoded by EcolC_1948 and EcolC_1949 and EcolC_1950.
- 4 H+ + SufBCD with bound [4Fe-4S] cluster -> [4Fe-4S] iron-sulfur cluster + SufBCD scaffold complex in the cytosol. SUF [4Fe-4S] Transfer, encoded by EcolC_1947 and EcolC_1948 and EcolC_1949 and EcolC_1950.
- [4Fe-4S] iron-sulfur cluster + 2 S-Adenosyl-L-methionine + H+ + NAD+ + octanoate (protein bound) -> [2Fe-2S] iron-sulfur cluster + 2 5'-Deoxyadenosine + 2 Fe2+ + lipoate (protein bound) + 2 L-Methionine + NADH in the cytosol. Lipoate synthase, encoded by EcolC_3017.
- 5'-Deoxyadenosine + H2O -> 5'-deoxyribose + Adenine in the cytosol. 5'-deoxyadenosine nuclosidase, encoded by EcolC_3500.
- Fe2+ + sirohydrochlorin -> 3 H+ + Siroheme in the cytosol. sirohydrochlorin ferrochelatase (EC 4.99.1.4), encoded by EcolC_0344.
- [2Fe-1S] desulfurated iron-sulfur cluster + ATP + H2O + SufBCD scaffold complex + SufSE with bound sulfur -> ADP + 5 H+ + Phosphate + SufBCD with bound [2Fe-2S] cluster + SufSE sulfur acceptor complex in the cytosol. SUF [2Fe-2S] regeneration, encoded by EcolC_1948 and EcolC_1949 and EcolC_1950 and EcolC_1952 and EcolC_1951.
- 4 H+ + SufBCD with bound [2Fe-2S] cluster -> [2Fe-2S] iron-sulfur cluster + SufBCD scaffold complex in the cytosol. SUF [2Fe-2S] Transfer, encoded by EcolC_1947 and EcolC_1948 and EcolC_1949 and EcolC_1950.
- L-Cysteine + SufSE sulfur acceptor complex -> L-Alanine + SufSE with bound sulfur in the cytosol. SUF Cysteine desulfuration, encoded by EcolC_1952 and EcolC_1951.
- IscS with bound sulfur + MoaD Protein with bound AMP + NADH -> AMP + IscS sulfur acceptor protein + MoaD Protein with thiocarboxylate + NAD+ in the cytosol. MoaD sulfuration (nadh, assumed), encoded by EcolC_1147 and EcolC_2859.
- cyclic pyranopterin monophosphate + Cu2+ + 2 MoaD Protein with thiocarboxylate -> 5 H+ + 2 MoaD Protein with carboxylate + molybdopterin in the cytosol. molybdopterin synthase, encoded by EcolC_2859 and EcolC_2858.
- ATP + H+ + MoaD Protein with carboxylate -> MoaD Protein with bound AMP + Diphosphate in the cytosol. molybdopterin synthase sulfurylase, encoded by EcolC_2818.
- ATP + H+ + molybdopterin -> adenylated molybdopterin + Diphosphate in the cytosol. molybdopterin adenylyltransferase (EC 2.7.7.75), encoded by EcolC_3646.
- molybdenum cofactor + adenylated molybdopterin -> AMP + bis-molybdenum cofactor + Cu2+ in the cytosol. bis-molybdenum cofactor synthase, encoded by EcolC_2817.
- bis-molybdenum cofactor + GTP + H+ -> bis-molybdopterin mono-guanine dinucleotide + Diphosphate in the cytosol. bis-molybdopterin guanine dinucleotide synthase (single GDP), encoded by EcolC_4158 or (EcolC_4158 and EcolC_4159).
- bis-molybdopterin mono-guanine dinucleotide + GTP + H+ -> bis-molybdopterin guanine dinucleotide + Diphosphate in the cytosol. bis-molybdopterin guanine dinucleotide synthase, encoded by EcolC_4158 or (EcolC_4158 and EcolC_4159).
- adenylated molybdopterin + tungsten binding cofactor -> AMP + tungsten bispterin cofactor + Cu2+ in the cytosol. tungsten bispterin cofactor synthase, encoded by EcolC_2817.
- tungsten bispterin cofactor + GTP + H+ -> tungsten bispterin cofactor mono-guanine dinucleotide + Diphosphate in the cytosol. tungsten bispterin guanine dinucleotide synthase (single GDP), encoded by EcolC_4158 or (EcolC_4158 and EcolC_4159).
- tungsten bispterin cofactor mono-guanine dinucleotide + GTP + H+ -> tungsten bispterin cofactor guanine dinucleotide + Diphosphate in the cytosol. tungsten bispterin guanine dinucleotide synthase, encoded by EcolC_4158 or (EcolC_4158 and EcolC_4159).
- 2 H+ + Molybdate + adenylated molybdopterin -> AMP + Cu2+ + H2O + molybdenum cofactor in the cytosol. molybdenum cofactor synthase, encoded by EcolC_2817.
- CTP + H+ + molybdenum cofactor -> molybdopterin cytosine dinucleotide + Diphosphate in the cytosol. molybdopterin cytidine dinucleotide synthase, encoded by EcolC_0831.
- GTP + H+ + molybdenum cofactor -> molybdopterin guanine dinucleotide + Diphosphate in the cytosol. molybdopterin guanine dinucleotide synthase, encoded by EcolC_4158 or (EcolC_4158 and EcolC_4159).
- 2 H+ + adenylated molybdopterin + tungstate -> AMP + Cu2+ + H2O + tungsten binding cofactor in the cytosol. tungsten pterin cofactor synthase, encoded by EcolC_2817.
- ATP + L-Cysteine + 1-deoxy-D-xylulose 5-phosphate + L-Tyrosine -> 4-Hydroxy-benzyl-alcohol + 4-Methyl-5-(2-phosphoethyl)-thiazole + L-Alanine + AMP + CO2 + H2O + H+ + Diphosphate in the cytosol. thiazole phosphate synthesis, encoded by EcolC_1147 and EcolC_4033 and (EcolC_4036 and EcolC_4035) and EcolC_3210 and EcolC_4034.
- ATP + L-Cysteine + L-Glutamate -> ADP + gamma-L-Glutamyl-L-cysteine + H+ + Phosphate in the cytosol. gamma-glutamylcysteine synthetase (EC 6.3.2.2), encoded by EcolC_1019.
- ATP + gamma-L-Glutamyl-L-cysteine + Glycine -> ADP + Reduced glutathione + H+ + Phosphate in the cytosol. glutathione synthetase (EC 6.3.2.3), encoded by EcolC_0767.
- Formaldehyde + Reduced glutathione <-> hydroxymethylglutathione in the cytosol. formaldehyde glutathione ligase (spontaneous) (EC 4.4.1.22), spontaneous (no gene).
- hydroxymethylglutathione + NAD+ <-> S-Formylglutathione + H+ + NADH in the cytosol. formaldehyde dehydrogenase (EC 1.1.1, 1.1.1.284), encoded by EcolC_3269.
- S-Formylglutathione + H2O -> Formate + Reduced glutathione + H+ in the cytosol. S-Formylglutathione hydralase (EC 3.1.2.12), encoded by EcolC_1494 or EcolC_3270.
- Oxidized glutathione + H+ + NADPH <-> 2 Reduced glutathione + NADP+ in the cytosol. glutathione oxidoreductase (EC 1.8.1.7), encoded by EcolC_0216.
- ATP + L-Glutamate + tRNA (Glu) -> AMP + L-Glutamyl-tRNA(Glu) + Diphosphate in the cytosol. Glutamyl-tRNA synthetase (EC 6.1.1, 6.1.1.17, 6.1.1.24), encoded by EcolC_1272.
- L-Glutamyl-tRNA(Glu) + H+ + NADPH -> L-Glutamate 1-semialdehyde + NADP+ + tRNA (Glu) in the cytosol. glutamyl-tRNA reductase (EC 1.2.1.70), encoded by EcolC_2416.
- L-Glutamate 1-semialdehyde <-> 5-Amino-4-oxopentanoate in the cytosol. glutamate-1-semialdehyde aminotransferase (EC 5.4.3.8), encoded by EcolC_3505.
- 2 5-Amino-4-oxopentanoate -> 2 H2O + H+ + Porphobilinogen in the cytosol. porphobilinogen synthase (EC 4.2.1.24), encoded by EcolC_3259.
- H2O + 4 Porphobilinogen -> Hydroxymethylbilane + 4 Ammonium in the cytosol. hydroxymethylbilane synthase (EC 2.5.1.61, 4.3.1.8), encoded by EcolC_4202.
- Hydroxymethylbilane -> H2O + Uroporphyrinogen III in the cytosol. uroporphyrinogen-III synthase (EC 4.2.1.75), encoded by EcolC_4203.
- 2 S-Adenosyl-L-methionine + Uroporphyrinogen III -> 2 S-Adenosyl-L-homocysteine + dihydrosirohydrochlorin + H+ in the cytosol. uroporphyrinogen methyltransferase (EC 2.1.1.107), encoded by EcolC_4204 or EcolC_0344.
- dihydrosirohydrochlorin + NAD+ -> H+ + NADH + sirohydrochlorin in the cytosol. sirohydrochlorin dehydrogenase (NAD) (EC 1.3.1.76), encoded by EcolC_0344.
- Co2+ + dihydrosirohydrochlorin -> Cobalt-precorrin-2 + 2 H+ in the cytosol. Sirohydrochlorin cobaltochelatase (EC 4.99.1.3), encoded by EcolC_0344.
- 4 H+ + Uroporphyrinogen III -> 4 CO2 + Coproporphyrinogen III in the cytosol. uroporphyrinogen decarboxylase (uroporphyrinogen III) (EC 4.1.1.37), encoded by EcolC_4028.